2702.329 (emmamglass/bacterialvaginosis_interactions), a genome-scale metabolic model of Gardnerella vaginalis: subsystems with one or two reactions
The model file names no subsystems; reactions are grouped by the subsystem or pathway that their identifiers have in BiGG, VMH, KEGG or MetaCyc, so a group may be only a fragment of its pathway.
The model names genes by KEGG entries, such as air:NCTC12972_01135. These are probably homologs, not this organism's own genes.

Glycosphingolipid biosynthesis - ganglio series
- GM2 + H2O <-> N-Acetyl-beta-D-galactosamine + GM3 in the cytosol. N-Acetyl-D-galactosaminyl-(N-acetylneuraminyl)-D-galactosyl-D- glucosylceramide N-acetylhexosaminohydrolase (EC 3.2.1.52), encoded by air:NCTC12972_01135 or vig:BKP57_05100 or gdj:Gdia_1396 or acel:acsn021_26320.

Aminoacyl-tRNA biosynthesis
- Glu-tRNA(Gln) + H2O + ATP + L-Glutamine <-> ADP + Gln-tRNA(Gln) + Phosphate + L-Glutamate + H+ in the cytosol. Glu-Trna(Gln):L-Glutamine Amido-Ligase(Adp-Forming) (EC 6.3.5.7), encoded by gvg:HMPREF0421_20064 or gvg:HMPREF0421_20065 or nac:AQV86_03005 or gvh:HMPREF9231_1345.
- Asn-tRNA(Asn) + ADP + Phosphate + L-Glutamate + 2 H+ <-> Asp-tRNA(Asn) + H2O + ATP + L-Glutamine in the cytosol. Asp-tRNA(Asn):L-glutamine amido-ligase (ADP-forming) (EC 6.3.5.6), encoded by gvg:HMPREF0421_20064 or gvg:HMPREF0421_20065 or nac:AQV86_03005 or gvh:HMPREF9231_1345.

Steroid hormone biosynthesis
- Estrone 3-sulfate + H2O -> Estrone + Sulfate + H+ in the cytosol. Estrone 3-sulfate sulfohydrolase (EC 3.1.6.1, 3.1.6.2), encoded by vir:X953_15095.

phenazine-1-carboxylate biosynthesis
- L-Glutamine + Chorismate <-> 2-amino-2-deoxyisochorismic acid + L-Glutamate in the cytosol. (2S)-2-Amino-4-Deoxychorismate:L-Glutamate Aminotransferase (EC 2.6.1.86), encoded by mste:MSTE_00260.

cyanate degradation
- H2CO3 + H+ <-> H2O + CO2 in the cytosol. Carbonic acid hydro-lyase (EC 4.2.1.1), encoded by gvh:HMPREF9231_0030 or cyp:PCC8801_0975.

Biosynthesis of ansamycins
- Aminofructose 6-phosphate + ribose-5-phosphate <-> Iminoerythrose 4-phosphate + Sedoheptulose7-phosphate in the cytosol. 1-deoxy-1-imino-D-erythrose 4-phosphate synthase (EC 2.2.1.1), encoded by gvh:HMPREF9231_0780 or apv:Apar_0129.

Inositol phosphate metabolism
- Inositol 1-phosphate + H2O -> L-Inositol + Phosphate in the cytosol. 1D-myo-Inositol 1-phosphate phosphohydrolase (EC 3.1.3.25), encoded by gvg:HMPREF0421_20796.
- Inositol 4-phosphate + H2O -> Phosphate + L-Inositol in the cytosol. 1D-myo-Inositol 4-phosphate phosphohydrolase (EC 3.1.3.25), encoded by gvg:HMPREF0421_20796.

molybdenum cofactor biosynthesis
- Molybdopterin + ATP <-> 5'-O-{[({[(5aR,8R,9aR)-2-amino-4-oxo-6-sulfanyl-7-sulfido-3,5,5a,8,9a,10-hexahydro-4H-pyrano[3,2-g]pteridin-8-yl]methoxy}phosphinato)oxy]phosphinato}adenosine + PPi in the cytosol. ATP:molybdopterin adenylyltransferase (EC 2.7.7.75), encoded by bbay:A4V04_07180.
- Molybdate + 5'-O-{[({[(5aR,8R,9aR)-2-amino-4-oxo-6-sulfanyl-7-sulfido-3,5,5a,8,9a,10-hexahydro-4H-pyrano[3,2-g]pteridin-8-yl]methoxy}phosphinato)oxy]phosphinato}adenosine + H+ <-> Mo-molybdopterin + H2O + AMP in the cytosol. Adenylyl-Molybdopterin:Molybdate Molybdate Transferase (Amp-Forming) (EC 2.10.1.1), encoded by aai:AARI_04680 or iva:Isova_2221 or lxl:KDY119_02433.

glycerol degradation V
- Phosphoenolpyruvate + Glycerone -> Pyruvate + Glycerone-phosphate in the cytosol. Phosphoenolpyruvate:glycerone phosphotransferase (EC 2.7.1.121), encoded by labt:FIU93_29430.

Cyanoamino acid metabolism
- H2O + (R)-Prunasin <-> Mandelonitrile + ALPHA-D-GLUCOSE in the cytosol. (R)-Prunasin beta-D-glucohydrolase (EC 3.2.1.118), encoded by now:GBF35_11770 or noa:BKM31_32915.
- (R)-Prunasin + ALPHA-D-GLUCOSE <-> (R)-Amygdalin + H2O in the cytosol. amygdalin beta-glucosidase (EC 3.2.1.117), encoded by now:GBF35_11770 or noa:BKM31_32915.

Phenylpropanoid biosynthesis
- beta-D-Glucosyl-2-coumarinate + H2O <-> 2-Coumarinate + beta-D-Glucose in the cytosol. Beta-D-Glucosyl-2-Coumarinate Glucohydrolase (EC 3.2.1.21), encoded by now:GBF35_11770 or noa:BKM31_32915.

Histidine metabolism
- imidazole acetol-phosphate + L-Glutamate <-> L-histidinol-phosphate + 2-Oxoglutarate in the cytosol. 5-Amino-2-oxopentanoate:2-oxoglutarate aminotransferase (EC 2.6.1.9), encoded by gvg:HMPREF0421_21299.

enterobacterial common antigen biosynthesis
- UDP-N-acetylglucosamine + Undecaprenylphosphate <-> Undecaprenyl diphospho N-acetyl-glucosamine + UMP in the cytosol. Udp-N-Acetyl-D-Glucosamine:Undecaprenyl-Phosphate N-Acetyl-D-Glucosamine Phosphotransferase (EC 2.7.8.33), encoded by gvg:HMPREF0421_20944.

Styrene degradation
- Acrylamide + H2O -> Acrylate + NH3 in the cytosol. Acrylamidase (EC 3.5.1.4), encoded by vei:Veis_0353 or lagg:B0E33_10030.

Tryptophan metabolism
- Indole-3-acetamide + H2O -> Indoleacetate + NH3 in the cytosol. Indole Acetamide Hydrolase (EC 3.5.1.4), encoded by vei:Veis_0353 or lagg:B0E33_10030.
- Serotonin + Acetyl-CoA -> N-Acetylserotonin + CoA + H+ in the cytosol. Acetyl-CoA:aralkylamine N-acetyltransferase (EC 2.3.1.87), encoded by sff:FOB90_08355.

D-Alanine metabolism
- L-Alanine <-> D-Alanine in the cytosol. ALAR (EC 5.1.1.1), encoded by rrs:RoseRS_2559 or coa:DR71_1499 or gvg:HMPREF0421_20911 or ain:Acin_1813.
- ATP + 2 D-Alanine -> Ala-Ala + ADP + Phosphate + H+ in the cytosol. ALAALAr (EC 6.3.2.4), encoded by gvh:HMPREF9231_1243.

superpathway of seleno-compound metabolism
- O-Acetyl-L-serine + Selenide <-> Selenocysteine + Acetate in the cytosol. O3-Acetyl-L-serine acetate-lyase (adding hydrogen sulfide) (EC 2.5.1.47), encoded by gvh:HMPREF9231_0553 or pfla:Pflav_073950.

base-degraded thiamine salvage
- NH3 + Toxopyrimidine -> (4-amino-2-methylpyrimidin-5-yl)methanaminium + H2O + H+ in the cytosol. 4-amino-5-aminomethyl-2-methylpyrimidine aminohydrolase (EC 3.5.99.2), encoded by gvh:HMPREF9231_0569.

Fatty acid elongation
- Palmitoyl-CoA + H2O -> Palmitate + CoA + H+ in the cytosol. Palmitoyl-Coa Deacylase (EC 3.1.2.2, 3.1.2.22), encoded by sper:EW093_07135.
- Butyryl-CoA + Acetyl-CoA <-> 3-Oxohexanoyl-CoA + CoA in the cytosol. Acetyl-Coa C-Acyltransferase, Putative / 3-Ketoacyl-Coa Thiolase, Putative (EC 2.3.1.16, 2.3.1.9), encoded by gvg:HMPREF0421_21107.

lactose degradation II
- 3-Ketolactose + H2O <-> 3-Keto-beta-D-galactose + beta-D-Glucose in the cytosol. 3-Ketolactose Hydrolase (EC 3.2.1.23), encoded by lrs:PX52LOC_03356 or gvh:HMPREF9231_1385 or nao:Y958_30200 or alus:STSP2_02529.

Chlorocyclohexane and chlorobenzene degradation
- Chloroacetic acid + H2O <-> Cl- + H+ + Glycolate in the cytosol. Chloroacetic acid halidohydrolase (EC 3.8.1.2, 3.8.1.3), encoded by gvg:HMPREF0421_20683.

Fatty Acid Degradation
- 2 Acetyl-CoA <-> Acetoacetyl-CoA + CoA in the cytosol. Acetyl-Coa C-Acyltransferase, Putative / 3-Ketoacyl-Coa Thiolase, Putative (EC 2.3.1.9), encoded by gvg:HMPREF0421_21107.
- 1-Alcohol + NAD <-> RCHO + NADH + H+ in the cytosol. primary_alcohol:NAD+ oxidoreductase (EC 1.1.1.1, 1.1.1.71), encoded by gvg:HMPREF0421_20841 or gvg:HMPREF0421_21285.

Biotin metabolism
- BIOT + ATP -> Biotinyl-5-AMP + PPi in the cytosol. Biotin:CoA ligase (AMP-forming) (EC 6.2.1.11, 6.3.4.10, 6.3.4.11), encoded by gvh:HMPREF9231_1192 or dga:DEGR_01000.
- Apo-[carboxylase] + Biotinyl-5-AMP <-> AMP + 2 H+ + Holo-[carboxylase] in the cytosol. Biotinyl-5'-AMP:apo-[carboxylase] ligase (AMP-forming) (EC 6.3.4.10, 6.3.4.11, 6.3.4.15), encoded by gvh:HMPREF9231_1192 or dga:DEGR_01000.

Chloroalkane and chloroalkene degradation
- cis-3-Chloro-2-propene-1-ol + NAD <-> cis-3-Chloroallyl aldehyde + NADH + H+ in the cytosol. cis-3-Chloro-2-propene-1-ol:NAD+ oxidoreductase (EC 1.1.1.1), encoded by gvg:HMPREF0421_20841 or gvg:HMPREF0421_21285.
- Ethyne + H2O + ATP + H+ + Reducedferredoxin <-> Ethylene + ADP + Phosphate + Oxidizedferredoxin in the cytosol. Reduced Ferredoxin:Acetylene Oxidoreductase (Atp-Hydrolysing) (EC 1.18.6.1), encoded by cyp:PCC8801_1785.

Naphthalene degradation
- (2-Naphthyl)methanol + NAD <-> 2-Naphthaldehyde + NADH + H+ in the cytosol. Alcohol:Nad+ Oxidoreductase (EC 1.1.1.1), encoded by gvg:HMPREF0421_20841 or gvg:HMPREF0421_21285.
- 1-Naphthalenemethanol + NAD <-> 1-Naphthaldehyde + NADH + H+ in the cytosol. 1-Hydroxymethylnaphthalene:Nad+ Oxidoreductase (EC 1.1.1.1), encoded by gvg:HMPREF0421_20841 or gvg:HMPREF0421_21285.

Retinol metabolism
- Retinol + NAD <-> Retinal + NADH + H+ in the cytosol. Retinol Dehydrogenase (EC 1.1.1.1, 1.1.1.105), encoded by gvg:HMPREF0421_20841.

S-methyl-5'-thioadenosine degradation III
- H2O + H+ + 5-Methylthioadenosine <-> 5'-Deoxy-5'-methylthioinosine + NH3 in the cytosol. S-Methyl-5'-Thioadenosine Amidohydrolase (EC 3.5.4.31), encoded by ddl:Desdi_2652.

ribose phosphorylation
- Ribose <-> beta-D-Ribofuranose in the cytosol. D-Ribose Pyranase (EC 5.-.-.-, 5.4.99.-, 5.4.99.62), encoded by gvg:HMPREF0421_20201.

Ascorbate and aldarate metabolism
- L-Ascorbate + Protein N-pros-phosphohistidine <-> L-Ascorbate 6-phosphate + Protein histidine in the cytosol. rxn07486 (EC 2.7.1.69), encoded by gvh:HMPREF9231_0676.

Butanoate metabolism
- Butanal + NAD + CoA <-> NADH + H+ + Butyryl-CoA in the cytosol. butanal dehydrogenase (EC 1.2.1.10, 1.2.1.57, 1.2.1.87), encoded by gvg:HMPREF0421_21285.
- 4-Oxobutanoate + NADH + H+ <-> 4-Hydroxybutanoate + NAD in the cytosol. 4-Hydroxybutanoate:NAD+ oxidoreductase (EC 1.1.1.61, 1.2.1.16), encoded by gvg:HMPREF0421_21009.

Butirosin and neomycin biosynthesis
- NADPH + FMN + H+ <-> FMNH2 + NADP in the cytosol. FMN reductase (EC 1.5.1.-, 1.5.1.29, 1.5.1.38), encoded by gvh:HMPREF9231_0112.

Sulfur metabolism
- Alkanesulfonate + O2 + FMNH2 <-> H2O + FMN + Sulfite + RCHO in the cytosol. alkanesulfonate, reduced-FMN:oxygen oxidoreductase (EC 1.14.14.5), encoded by pam:PANA_1376.

Synthesis and degradation of ketone bodies
- H2O + Acetyl-CoA + Acetoacetyl-CoA -> CoA + H+ + HMG-CoA in the cytosol. Hydroxymethylglutaryl Coa Synthase, Mitochondrial (EC 2.3.3.10, 4.1.3.5), encoded by gvg:HMPREF0421_21109.

Glutathione metabolism
- R-S-Cysteinylglycine + H2O <-> R-S-Alanine + Glycine in the cytosol. Cytosol Aminopeptidase (EC 3.4.11.1, 3.4.11.2, 3.4.11.23), encoded by gvg:HMPREF0421_21190.
- Cys-Gly + H2O <-> Glycine + L-Cysteine in the cytosol. L-cysteinylglycine dipeptidase (EC 3.4.11.1, 3.4.11.2, 3.4.11.23), encoded by gvg:HMPREF0421_21190.

Limonene and pinene degradation
- (4S,7R)-4-Isopropenyl-7-methyl-2-oxo-oxepanone + H2O -> (3S)-6-Hydroxy-3-isopropenyl-heptanoate + H+ in the cytosol. 4-isopropenyl-7-methyloxepan-2-one lactonohydrolase (EC 3.1.1.83), encoded by lmoi:VV02_08280.

Caprolactam degradation
- 2-Oxepanone + H2O -> 6-Hydroxyhexanoate + H+ in the cytosol. epsilon-Caprolactone lactonohydrolase (EC 3.1.1.-, 3.1.1.17), encoded by lmoi:VV02_08280.

assimilatory sulfate reduction II
- 6 Oxidized-ferredoxins + 3 H2O + H2S <-> 6 Reduced-ferredoxins + 6 H+ + Sulfite in the cytosol. SULFITE-REDUCTASE-FERREDOXIN-RXN (EC 1.8.7.1), no gene assigned.

L-methionine biosynthesis IV (archaea)
- 3 H+ + H2S + L-Aspartate4-semialdehyde + 2 Reduced-ferredoxins <-> H2O + Homocysteine + 2 Oxidized-ferredoxins in the cytosol. rxn41427_c (EC 2.8.1.m), no gene assigned.

pyoverdine I biosynthesis
- L-Lysine + L-2,4-Diaminobutyrate + 2 N5-formyl-N5-hydroxy-L-ornithine + 11 ATP + L-Glutamate + L-Arginine + 2 L-Serine + L-Tyrosine + 2 L-Threonine <-> ferribactin + H2O + 11 PPi + 11 AMP + 22 H+ in the cytosol. rxn42091_c, no gene assigned.
- 2 N5-formyl-N5-hydroxy-L-ornithine + L-Glutamate + L-Lysine + L-Arginine + 2 L-Serine + L-Tyrosine + 2 L-Threonine + L-2,4-Diaminobutyrate <-> ferribactin + 12 H2O in the cytosol. RXN-11126, no gene assigned.

archaetidylserine and archaetidylethanolamine biosynthesis
- 8 NAD(P)+ + (2S)-2,3-bis{[(3R,7R,11R)-3,7,11,15-tetramethylhexadecyl]oxy}propyl phosphate <-> 2,3-Bis-O-(geranylgeranyl)glycerol 1-phosphate + 8 NADH-P-OR-NOP + 8 H+ in the cytosol. rxn46348_c (EC 1.3.1.101), no gene assigned.
- 16 Oxidized-ferredoxins + (2S)-2,3-bis{[(3R,7R,11R)-3,7,11,15-tetramethylhexadecyl]oxy}propyl phosphate <-> 16 H+ + 2,3-Bis-O-(geranylgeranyl)glycerol 1-phosphate + 16 Reduced-ferredoxins in the cytosol. rxn45744_c, no gene assigned.

Carotenoid biosynthesis
- 3 FADH2 + 4,4'-Diaponeurosporene -> Dehydrosqualene + 3 FAD in the cytosol. 4,4'-Diapophytoene:Fad Oxidoreductase (EC 1.3.8.o), no gene assigned.
- Dehydrosqualene -> 4,4'-Diaponeurosporene + 6 H+ in the cytosol. 4,4'-Diapophytoene:Fad Oxidoreductase (EC 1.3.8.2), no gene assigned.

hypotaurine degradation
- Pyruvate + Hypotaurine <-> 2-sulfinoacetaldehyde + L-Alanine in the cytosol. rxn42436_c (EC 2.6.1.77), no gene assigned.
- 2-sulfinoacetaldehyde + H2O <-> Acetaldehyde + Sulfite in the cytosol. rxn44232_c, no gene assigned.

superpathway of ergosterol biosynthesis I
- 2 Farnesyldiphosphate + NADH-P-OR-NOP <-> 2 PPi + H+ + Supraene + NAD(P)+ in the cytosol. squalene synthase (EC 2.5.1.21), no gene assigned.

poly(ribitol phosphate) wall teichoic acid biosynthesis I (B. subtilis)
- Undecaprenyl diphospho N-acetyl-glucosamine + UDP-N-acetyl-D-mannosamine <-> N-Acetyl-beta-D-mannosaminyl-1,4-N-acetyl-D- glucosaminyldiphosphoundecaprenol + UDP in the cytosol. Udp-N-Acetyl-D-Mannosamine:N-Acetyl-Beta-D-Glucosaminyldiphosphoundecaprenol Beta-1,4-N-Acetylmannosaminyltransferase (EC 2.4.1.187), no gene assigned.

fructoselysine and psicoselysine degradation
- fructoselysine + ATP <-> Fructoselysine 6-phosphate + ADP + H+ in the cytosol. rxn11510 (EC 2.7.1.-, 2.7.1.218), no gene assigned.

cellulose degradation I (cellulosome)
- 3 H2O + Cellotetraose <-> 4 D-Glucose in the cytosol. rxn46555_c, no gene assigned.

indole-3-acetate degradation
- O2 + 3 H+ + Anthranilate + NADH-P-OR-NOP <-> CO2 + NH3 + Catechol + NAD(P)+ in the cytosol. Anthranilate Hydroxylase (EC 1.14.12.1), no gene assigned.

iron reduction and absorption
- 2 Fe2+ [extracellular] <-> 2 Fe2+ [cytosol]. RXN-9458.ce, no gene assigned.

1,3-propanediol biosynthesis (engineered)
- D-Glucose [extracellular] + H+ [extracellular] <-> D-Glucose [cytosol] + H+ [cytosol]. D-glucose transport in via proton symport, no gene assigned.

hydrogen production I
- NAD + 2 H2 + 2 Oxidized-ferredoxins <-> NADH + 3 H+ + 2 Reduced-ferredoxins in the cytosol. bifurcating [FeFe] hydrogenase (EC 1.12.1.4), no gene assigned.